tarmodel (hongzhonglu/AlphaGEM): Transport [c, e] (part 1 of 2)
Organism: an organism or community that the file does not name
246 reactions and 128 genes.

- ATP [cytosol] + H2O [cytosol] → ADP [cytosol] + H+ [extracellular space] + phosphate [cytosol]. ATPase, cytosolic (EC 3.6.1.5, 3.6.3.6), encoded by unknown gene. PMID 10409709. KEGG R00086; MetaNetX MNXR96131.
- (R)-mevalonate [extracellular space] ⇌ (R)-mevalonate [cytosol]. (R)-mevalonate transport, encoded by unknown gene. PMID 15215118. MetaNetX MNXR105406.
- (R,R)-2,3-butanediol [cytosol] ⇌ (R,R)-2,3-butanediol [extracellular space]. (R,R)-butanediol transport, no gene assigned. PMID 10938079. MetaNetX MNXR136615.
- 2-methylbutyl acetate [cytosol] → 2-methylbutyl acetate [extracellular space]. 2-methylbutyl transport, no gene assigned. PMID 10653746. MetaNetX MNXR94808.
- gamma-aminobutyrate [extracellular space] + H+ [extracellular space] → gamma-aminobutyrate [cytosol] + H+ [cytosol]. 4-aminobutyrate transport, encoded by A0A1D8PDL9 or A0A1D8PGP7 or A0A1D8PGQ6 or A0A1D8PDP0 or Q59RL1 or A0A1D8PDH1 or A0A1D8PU37 or A0A1D8PU37 or A0A1D8PU34 or A0A1D8PU34 or A0A1D8PQM7 or Q59RL1 or A0A1D8PU37. MetaNetX MNXR94994.
- 5-aminolevulinate [extracellular space] + H+ [extracellular space] → 5-aminolevulinate [cytosol] + H+ [cytosol]. 5-aminolevulinate transport, encoded by A0A1D8PDL9 or A0A1D8PGP7 or A0A1D8PGQ6 or A0A1D8PDP0 or Q59RL1 or A0A1D8PDH1 or A0A1D8PU37 or A0A1D8PU34 or Q59RL1 or A0A1D8PU37. MetaNetX MNXR95061.
- 5-formyltetrahydrofolic acid [extracellular space] ⇌ 5-formyltetrahydrofolic acid [cytosol]. 5-formyltetrahydrofolic acid transport, no gene assigned. PMID 8573145. MetaNetX MNXR95074.
- 8-amino-7-oxononanoate [extracellular space] + H+ [extracellular space] ⇌ 8-amino-7-oxononanoate [cytosol] + H+ [cytosol]. 8-Amino-7-oxononanoate transport, encoded by A0A1D8PDP0 or Q5AEJ0. PMID 10333520. MetaNetX MNXR95113.
- acetate [cytosol] ⇌ acetate [extracellular space]. acetate transport, encoded by A0A1D8PJ42 or A0A1D8PKD7 or A0A1D8PGM7 or Q5A4K0 or A0A1D8PPM3 or A0A1D8PHP8 or A0A1D8PJ42 or A0A1D8PKA0 or A0A1D8PJ22. PMID 14968426. MetaNetX MNXR95431.
- ethyl acetate [cytosol] → ethyl acetate [extracellular space]. acetic ester transport, no gene assigned. PMID 10653746.
- adenine [extracellular space] + H+ [extracellular space] → adenine [cytosol] + H+ [cytosol]. adenine transport, encoded by A0A1D8PJQ2 or A0A1D8PDP0 or Q59RL1 or A0A1D8PIH2 or A0A1D8PU34 or A0A1D8PQM7 or A0A1D8PU37 or A0A1D8PU34 or Q59RL1 or A0A1D8PU37. MetaNetX MNXR95446.
- adenosine [extracellular space] + H+ [extracellular space] → adenosine [cytosol] + H+ [cytosol]. adenosine transport, encoded by Q5A9E8 or A0A1D8PCW2 or Q59RG0 or A0A1D8PQL0 or Q59WF2 or Q5A7S4 or A0A1D8PU21 or A0A1D8PL42 or A0A1D8PQL0 or A0A1D8PCL5 or A0A1D8PGN2 or Q5AP58 or A0A1D8PSH1 or Q5AP58 or Q5A6K2 or A0A1D8PU21 or Q5AGW0 or A0A1D8PGN2 or A0A1D8PUA5 or A0A1D8PGN2 or A0A1D8PUA5. PMID 10827169. MetaNetX MNXR95461.
- allantoate [extracellular space] → allantoate [cytosol]. allantoate uniport, encoded by Q59SR3 or Q5AEF9 or Q5AKV4 or Q5ANP1 or A0A1D8PGN2 or Q5A9E8 or A0A1D8PCW2 or A0A1D8PQL0 or Q59WF2 or A0A1D8PU21 or A0A1D8PN89 or A0A1D8PQL0 or A0A1D8PCL5 or Q5A7S4 or Q5AP58 or A0A1D8PSH1 or Q5AP58 or Q5A6K2 or A0A1D8PU21 or Q5AGW0 or A0A1D8PGN2 or Q59RG0 or A0A1D8PUA5 or Q59RG0 or A0A1D8PUA5. MetaNetX MNXR95773.
- allantoin [extracellular space] → allantoin [cytosol]. allantoin uniport, encoded by Q59RL1 or A0A1D8PU34 or Q59RL1 or A0A1D8PJM4 or Q59RL1 or A0A1D8PU37. MetaNetX MNXR95771.
- ammonium [extracellular space] ⇌ ammonium [cytosol]. ammonia transport, encoded by A0A1D8PJF2 or Q59WC3 or Q59UP8 or A0A1D8PJ42 or A0A1D8PKA0 or A0A1D8PKD7 or A0A1D8PGM7 or Q5A4K0 or A0A1D8PPM3 or A0A1D8PJ22. PMID 12966084. MetaNetX MNXR101950.
- biotin [extracellular space] + H+ [extracellular space] → biotin [cytosol] + H+ [cytosol]. biotin uptake, encoded by A0A1D8PQG0. MetaNetX MNXR96334.
- cytidine [extracellular space] + H+ [extracellular space] → cytidine [cytosol] + H+ [cytosol]. cytidine transport, encoded by Q5A9E8 or A0A1D8PCW2 or Q59RG0 or A0A1D8PQL0 or Q59WF2 or Q5A7S4 or A0A1D8PU21 or A0A1D8PL42 or A0A1D8PQL0 or A0A1D8PCL5 or A0A1D8PGN2 or Q5AP58 or A0A1D8PSH1 or Q5AP58 or Q5A6K2 or A0A1D8PU21 or Q5AGW0 or A0A1D8PGN2 or A0A1D8PUA5 or A0A1D8PGN2 or A0A1D8PUA5. PMID 10827170. MetaNetX MNXR97044.
- cytosine [extracellular space] + H+ [extracellular space] → cytosine [cytosol] + H+ [cytosol]. cytosine transport, encoded by A0A1D8PJQ2 or A0A1D8PDP0 or Q59RL1 or A0A1D8PIH2 or Q59LX0 or A0A1D8PTX5 or A0A1D8PU34 or A0A1D8PQM7 or A0A1D8PU37 or A0A1D8PU34 or Q59RL1 or A0A1D8PU37. MetaNetX MNXR96929.
- D-fructose [extracellular space] + H+ [extracellular space] → D-fructose [cytosol] + H+ [cytosol]. D-fructose transport, encoded by A0A1D8PG82 or A0A1D8PL74 or A0A1D8PTF7 or A0A1D8PTJ9 or Q5AD47 or Q5A9E8 or A0A1D8PQL0 or A0A1D8PU21 or A0A1D8PCL5 or Q5A7L9 or Q5AGW0 or Q5A7S4 or Q59WF2 or A0A1D8PGN2 or A0A1D8PCW2 or A0A1D8PG81 or Q5AP58 or A0A1D8PSH1 or Q5AP58 or A0A1D8PSH1 or Q5AP58 or Q5A6K2 or A0A1D8PGN2 or Q59RG0 or A0A1D8PUA5. MetaNetX MNXR99664.
- D-galactose [extracellular space] + H+ [extracellular space] → D-galactose [cytosol] + H+ [cytosol]. D-galactose transport, encoded by A0A1D8PG82 or A0A1D8PL74 or A0A1D8PTF7 or A0A1D8PTJ9 or Q5AD47 or Q5A9E8 or A0A1D8PQL0 or A0A1D8PU21 or A0A1D8PCL5 or Q5A7L9 or Q5AGW0 or Q5A7S4 or Q59WF2 or A0A1D8PGN2 or A0A1D8PCW2 or A0A1D8PG81 or Q5AP58 or A0A1D8PSH1 or Q5AP58 or A0A1D8PSH1 or Q5AP58 or Q5A6K2 or A0A1D8PGN2 or Q59RG0 or A0A1D8PUA5. MetaNetX MNXR100026.
- (R)-lactate [extracellular space] + H+ [extracellular space] ⇌ (R)-lactate [cytosol] + H+ [cytosol]. D-lactate transport, encoded by A0A1D8PLY7 or Q5A7L9 or A0A1D8PKH9 or A0A1D8PGN2 or Q5A9E8 or A0A1D8PCW2 or A0A1D8PQL0 or Q59WF2 or Q5A7S4 or A0A1D8PU21 or A0A1D8PCL5 or Q5AGW0 or Q5AP58 or A0A1D8PSH1 or Q5AP58 or Q5A6K2 or A0A1D8PGN2 or Q59RG0 or A0A1D8PUA5. MetaNetX MNXR97838.
- D-mannose [extracellular space] + H+ [extracellular space] → D-mannose [cytosol] + H+ [cytosol]. D-mannose transport, encoded by A0A1D8PG82 or A0A1D8PL74 or A0A1D8PTF7 or A0A1D8PTJ9 or Q5AD47 or Q5A9E8 or A0A1D8PQL0 or A0A1D8PU21 or A0A1D8PCL5 or Q5A7L9 or Q5AGW0 or Q5A7S4 or Q59WF2 or A0A1D8PGN2 or A0A1D8PCW2 or A0A1D8PG81 or Q5AP58 or A0A1D8PSH1 or Q5AP58 or A0A1D8PSH1 or Q5AP58 or Q5A6K2 or A0A1D8PGN2 or Q59RG0 or A0A1D8PUA5. MetaNetX MNXR101403.
- ethanolamine [extracellular space] ⇌ ethanolamine [cytosol]. ethanolamine transport, encoded by A0A1D8PGA9 or A0A1D8PS37 or Q5ACZ5 or Q59RL1 or A0A1D8PCS6 or A0A1D8PU37 or A0A1D8PU34 or Q59RL1 or A0A1D8PU37. PMID 15201274. MetaNetX MNXR97974.
- folate [extracellular space] ⇌ folate [cytosol]. folic acid transport, no gene assigned. PMID 15215118. MetaNetX MNXR105408.
- D-glucose [extracellular space] → D-glucose [cytosol]. glucose transport, encoded by Q5A8J5 or A0A1D8PG82 or A0A1D8PL74 or A0A1D8PTF7 or A0A1D8PTJ9 or Q5AD47 or Q5A9E8 or A0A1D8PQL0 or A0A1D8PU21 or A0A1D8PCL5 or Q5A7L9 or Q5AGW0 or Q5A7S4 or Q59WF2 or A0A1D8PGN2 or A0A1D8PCW2 or A0A1D8PG81 or Q5A7L9 or Q59RG0 or Q5AK39 or Q5AP58 or A0A1D8PSH1 or Q5AP58 or Q5A6K2 or A0A1D8PGN2 or A0A1D8PUA5. PMID 10618490. MetaNetX MNXR100188.
- glutathione [extracellular space] → glutathione [cytosol]. glutathione transport, encoded by A0A1D8PS46 or A0A1D8PL16. PMID 10788431. MetaNetX MNXR100449.
- 1-(sn-glycero-3-phospho)-1D-myo-inositol [extracellular space] ⇌ 1-(sn-glycero-3-phospho)-1D-myo-inositol [cytosol]. glycero-3-phospho-1-inositol transport, encoded by A0A1D8PN14 or Q59Q30 or Q5A1L6 or A0A1D8PCL5 or A0A1D8PGN2 or Q5A9E8 or A0A1D8PN12 or Q5AP58 or A0A1D8PCW2 or A0A1D8PQL0 or Q59WF2 or A0A1D8PSH1 or Q5AP58 or Q5A6K2. PMID 15145930. MetaNetX MNXR99888.
- sn-glycero-3-phosphocholine [extracellular space] ⇌ sn-glycero-3-phosphocholine [cytosol]. glycero-3-phosphocholine transport, encoded by A0A1D8PN14 or Q59Q30 or Q5A1L6 or A0A1D8PCL5 or A0A1D8PGN2 or Q5A9E8 or A0A1D8PN12 or Q5AP58 or A0A1D8PCW2 or A0A1D8PQL0 or Q59WF2 or A0A1D8PSH1 or Q5AP58 or Q5A6K2. PMID 15145930. MetaNetX MNXR99874.
- glycerol [extracellular space] + H+ [extracellular space] → glycerol [cytosol] + H+ [cytosol]. glycerol transport, encoded by Q5A8J5 or Q5AKZ2. PMID 15703210, 21623372. MetaNetX MNXR100344.
- H+ [extracellular space] + L-glycine [extracellular space] ⇌ H+ [cytosol] + L-glycine [cytosol]. glycine transport, encoded by Q59RL1 or A0A1D8PU34 or A0A1D8PDP0 or A0A1D8PQM7 or A0A1D8PU37 or A0A1D8PCR4 or A0A1D8PMB1 or A0A1D8PN88 or A0A1D8PNP3 or Q59WB3 or Q5AG77 or A0A1D8PJU0 or Q59WG4 or Q5AL37 or A0A1D8PK89 or Q59RL1 or A0A1D8PU37. PMID 9573211. MetaNetX MNXR100368.
- guanine [extracellular space] + H+ [extracellular space] ⇌ guanine [cytosol] + H+ [cytosol]. guanine transport, encoded by A0A1D8PJQ2 or A0A1D8PDP0 or Q59RL1 or A0A1D8PIH2 or A0A1D8PU34 or A0A1D8PQM7 or A0A1D8PU37 or A0A1D8PU34 or Q59RL1 or A0A1D8PU37. MetaNetX MNXR100466.
- H+ [extracellular space] + myo-inositol [extracellular space] → H+ [cytosol] + myo-inositol [cytosol]. inositol transport, encoded by A0A1D8PCL5 or Q5A9E8 or A0A1D8PCW2 or Q59RG0 or Q59WF2 or A0A1D8PH98 or Q5AP58 or A0A1D8PGN2 or A0A1D8PQL0 or A0A1D8PSH1 or Q5AP58 or Q5A6K2. MetaNetX MNXR100841.
- iron(2+) [extracellular space] → iron(2+) [cytosol]. iron (II) transport, encoded by unknown gene. PMID 9115232. MetaNetX MNXR99505.
- isoamyl acetate [cytosol] → isoamyl acetate [extracellular space]. isoamyl acetate transport, no gene assigned. PMID 10653746. MetaNetX MNXR100774.
- isobutyl acetate [cytosol] → isobutyl acetate [extracellular space]. isobutyl acetate transport, no gene assigned. PMID 10653746. MetaNetX MNXR100779.
- H+ [extracellular space] + L-alanine [extracellular space] ⇌ H+ [cytosol] + L-alanine [cytosol]. L-alanine transport, encoded by Q59RL1 or A0A1D8PU34 or A0A1D8PDP0 or A0A1D8PQM7 or A0A1D8PU37 or A0A1D8PCR4 or A0A1D8PMB1 or A0A1D8PN88 or A0A1D8PNP3 or Q59WB3 or Q5AG77 or A0A1D8PJU0 or Q59WG4 or Q5AL37 or A0A1D8PK89 or Q59RL1 or A0A1D8PU37. PMID 7495881, 9489675. MetaNetX MNXR95704.
- H+ [extracellular space] + L-arginine [extracellular space] ⇌ H+ [cytosol] + L-arginine [cytosol]. L-arganine transport, encoded by A0A1D8PMB1 or A0A1D8PN88 or A0A1D8PNP3 or Q59WB3 or Q5AG77 or A0A1D8PJU0 or Q59WG4 or Q5AL37 or A0A1D8PDP0 or Q59RL1 or A0A1D8PK89 or A0A1D8PPI5 or Q59WU0 or Q59QM3 or Q59RL1 or A0A1D8PU34 or A0A1D8PU34 or A0A1D8PPG4 or Q59RL1 or A0A1D8PU37. MetaNetX MNXR95953.
- H+ [extracellular space] + L-asparagine [extracellular space] ⇌ H+ [cytosol] + L-asparagine [cytosol]. L-asparagine transport, encoded by Q59RL1 or A0A1D8PCR4 or A0A1D8PU37 or A0A1D8PU34 or A0A1D8PMB1 or A0A1D8PN88 or A0A1D8PNP3 or Q59WB3 or Q5AG77 or A0A1D8PJU0 or Q59WG4 or Q5AL37 or A0A1D8PDP0 or A0A1D8PK89 or A0A1D8PU34 or A0A1D8PQM7 or Q59RL1 or A0A1D8PU37. PMID 8660458. MetaNetX MNXR96066.
- H+ [extracellular space] + L-aspartate [extracellular space] ⇌ H+ [cytosol] + L-aspartate [cytosol]. L-aspartate transport, encoded by Q59RL1 or A0A1D8PCR4 or A0A1D8PMB1 or A0A1D8PN88 or A0A1D8PNP3 or Q59WB3 or Q5AG77 or A0A1D8PJU0 or Q59WG4 or Q5AL37 or A0A1D8PU34 or A0A1D8PDP0 or A0A1D8PK89 or A0A1D8PQM7 or Q5A695 or Q59RL1 or A0A1D8PU37. MetaNetX MNXR96106.
- (R)-carnitine [extracellular space] ⇌ (R)-carnitine [cytosol]. L-carnitine transport, encoded by Q5AMG7 or A0A1D8PDP0 or Q59RL1 or Q5AIA8 or Q59RL1 or A0A1D8PU34 or Q59RL1 or A0A1D8PU37. MetaNetX MNXR96906.
- H+ [extracellular space] + L-cysteine [extracellular space] ⇌ H+ [cytosol] + L-cysteine [cytosol]. L-cystine transport, encoded by A0A1D8PDP0 or Q59RL1 or A0A1D8PU37 or A0A1D8PMB1 or A0A1D8PN88 or A0A1D8PNP3 or Q59WB3 or Q5AG77 or A0A1D8PJU0 or Q59WG4 or Q5AL37 or A0A1D8PK89 or A0A1D8PU34 or A0A1D8PQM7 or Q59RL1 or A0A1D8PU37. PMID 9573211. MetaNetX MNXR97027.
- H+ [extracellular space] + L-glutamate [extracellular space] ⇌ H+ [cytosol] + L-glutamate [cytosol]. L-glutamate transport, encoded by Q59RL1 or A0A1D8PCR4 or A0A1D8PU37 or A0A1D8PU34 or A0A1D8PMB1 or A0A1D8PN88 or A0A1D8PNP3 or Q59WB3 or Q5AG77 or A0A1D8PJU0 or Q59WG4 or Q5AL37 or A0A1D8PDP0 or A0A1D8PK89 or A0A1D8PQM7 or Q5A695 or Q59RL1 or A0A1D8PU37. MetaNetX MNXR100300.
- H+ [extracellular space] + L-glutamine [extracellular space] ⇌ H+ [cytosol] + L-glutamine [cytosol]. L-glutamine transport, encoded by Q59RL1 or A0A1D8PCR4 or A0A1D8PU37 or A0A1D8PU34 or A0A1D8PMB1 or A0A1D8PN88 or A0A1D8PNP3 or Q59WB3 or Q5AG77 or A0A1D8PJU0 or Q59WG4 or Q5AL37 or A0A1D8PDP0 or A0A1D8PK89 or A0A1D8PU34 or A0A1D8PQM7 or Q59RL1 or A0A1D8PU37. MetaNetX MNXR100260.
- H+ [extracellular space] + L-histidine [extracellular space] ⇌ H+ [cytosol] + L-histidine [cytosol]. L-histidine transport, encoded by A0A1D8PMB1 or A0A1D8PN88 or A0A1D8PNP3 or Q59WB3 or Q5AG77 or A0A1D8PJU0 or Q59WG4 or Q5AL37 or A0A1D8PDP0 or Q59RL1 or A0A1D8PK89 or Q59RL1 or A0A1D8PU34 or Q59RL1 or A0A1D8PU37. MetaNetX MNXR100645.
- H+ [extracellular space] + L-isoleucine [extracellular space] ⇌ H+ [cytosol] + L-isoleucine [cytosol]. L-isoleucine transport, encoded by Q59RL1 or A0A1D8PU34 or A0A1D8PMB1 or A0A1D8PN88 or A0A1D8PNP3 or Q59WB3 or Q5AG77 or A0A1D8PJU0 or Q59WG4 or Q5AL37 or A0A1D8PDP0 or A0A1D8PK89 or A0A1D8PU34 or A0A1D8PQM7 or Q59RL1 or A0A1D8PU37. MetaNetX MNXR100822.
- (S)-lactate [extracellular space] + H+ [extracellular space] → (S)-lactate [cytosol] + H+ [cytosol]. L-lactate transport, encoded by A0A1D8PLY7 or Q5A7L9 or A0A1D8PKH9 or A0A1D8PGN2 or Q5A9E8 or A0A1D8PCW2 or A0A1D8PQL0 or Q59WF2 or Q5A7S4 or A0A1D8PU21 or A0A1D8PCL5 or Q5AGW0 or Q5AP58 or A0A1D8PSH1 or Q5AP58 or Q5A6K2 or A0A1D8PGN2 or Q59RG0 or A0A1D8PUA5. PMID 10198029. MetaNetX MNXR101277.
- H+ [extracellular space] + L-leucine [extracellular space] ⇌ H+ [cytosol] + L-leucine [cytosol]. L-leucine transport, encoded by Q59RL1 or A0A1D8PMB1 or A0A1D8PN88 or A0A1D8PNP3 or Q59WB3 or Q5AG77 or A0A1D8PJU0 or Q59WG4 or Q5AL37 or A0A1D8PDP0 or A0A1D8PK89 or A0A1D8PU34 or A0A1D8PQM7 or Q59RL1 or A0A1D8PU37. MetaNetX MNXR101055.
- H+ [extracellular space] + L-lysine [extracellular space] ⇌ H+ [cytosol] + L-lysine [cytosol]. L-lysine transport, encoded by A0A1D8PMB1 or A0A1D8PN88 or A0A1D8PNP3 or Q59WB3 or Q5AG77 or A0A1D8PJU0 or Q59WG4 or Q5AL37 or A0A1D8PDP0 or Q59RL1 or A0A1D8PK89 or Q59RL1 or A0A1D8PU34 or A0A1D8PPI5 or Q59WU0 or Q59QM3 or A0A1D8PPG4 or Q59RL1 or A0A1D8PU37. MetaNetX MNXR101266.
- H+ [extracellular space] + L-methionine [extracellular space] ⇌ H+ [cytosol] + L-methionine [cytosol]. L-methionine transport, encoded by Q59RL1 or A0A1D8PU34 or A0A1D8PMB1 or A0A1D8PN88 or A0A1D8PNP3 or Q59WB3 or Q5AG77 or A0A1D8PJU0 or Q59WG4 or Q5AL37 or A0A1D8PDP0 or A0A1D8PK89 or A0A1D8PU34 or A0A1D8PQM7 or A0A1D8PU34 or Q5A3J0 or A0A1D8PQM7 or A0A1D8PJQ5 or Q59RL1 or A0A1D8PU37. MetaNetX MNXR101490.
- H+ [extracellular space] + L-phenylalanine [extracellular space] ⇌ H+ [cytosol] + L-phenylalanine [cytosol]. L-phenylalanine transport, encoded by A0A1D8PDP0 or Q59RL1 or A0A1D8PU37 or A0A1D8PU34 or A0A1D8PMB1 or A0A1D8PN88 or A0A1D8PNP3 or Q59WB3 or Q5AG77 or A0A1D8PJU0 or Q59WG4 or Q5AL37 or A0A1D8PK89 or A0A1D8PU34 or A0A1D8PQM7 or Q59RL1 or A0A1D8PU37. MetaNetX MNXR102635.
- H+ [extracellular space] + L-proline [extracellular space] ⇌ H+ [cytosol] + L-proline [cytosol]. L-proline transport, encoded by Q59RL1 or A0A1D8PU34 or A0A1D8PDP0 or A0A1D8PQM7 or A0A1D8PMB1 or A0A1D8PN88 or A0A1D8PNP3 or Q59WB3 or Q5AG77 or A0A1D8PJU0 or Q59WG4 or Q5AL37 or A0A1D8PK89 or Q59RL1 or A0A1D8PU37. MetaNetX MNXR103211.
- H+ [extracellular space] + L-serine [extracellular space] ⇌ H+ [cytosol] + L-serine [cytosol]. L-serine transport, encoded by A0A1D8PFF6 or Q59RL1 or A0A1D8PCR4 or A0A1D8PU37 or A0A1D8PU34 or A0A1D8PMB1 or A0A1D8PN88 or A0A1D8PNP3 or Q59WB3 or Q5AG77 or A0A1D8PJU0 or Q59WG4 or Q5AL37 or A0A1D8PDP0 or A0A1D8PK89 or A0A1D8PU34 or A0A1D8PQM7 or A0A1D8PQM7 or Q5A695 or Q59RL1 or A0A1D8PU37. MetaNetX MNXR104352.
- H+ [extracellular space] + L-threonine [extracellular space] ⇌ H+ [cytosol] + L-threonine [cytosol]. L-threonine transport, encoded by Q59RL1 or A0A1D8PU34 or A0A1D8PMB1 or A0A1D8PN88 or A0A1D8PNP3 or Q59WB3 or Q5AG77 or A0A1D8PJU0 or Q59WG4 or Q5AL37 or A0A1D8PDP0 or A0A1D8PK89 or A0A1D8PU34 or A0A1D8PQM7 or Q59RL1 or A0A1D8PU37. PMID 9489675. MetaNetX MNXR104850.
- H+ [extracellular space] + L-tryptophan [extracellular space] ⇌ H+ [cytosol] + L-tryptophan [cytosol]. L-tryptophan transport, encoded by A0A1D8PDP0 or Q59RL1 or A0A1D8PU37 or A0A1D8PMB1 or A0A1D8PN88 or A0A1D8PNP3 or Q59WB3 or Q5AG77 or A0A1D8PJU0 or Q59WG4 or Q5AL37 or A0A1D8PK89 or A0A1D8PU34 or A0A1D8PQM7 or Q59RL1 or A0A1D8PU37. PMID 9573211. MetaNetX MNXR104950.
- H+ [extracellular space] + L-tyrosine [extracellular space] ⇌ H+ [cytosol] + L-tyrosine [cytosol]. L-tyrosine transport, encoded by A0A1D8PDP0 or Q59RL1 or A0A1D8PU37 or A0A1D8PMB1 or A0A1D8PN88 or A0A1D8PNP3 or Q59WB3 or Q5AG77 or A0A1D8PJU0 or Q59WG4 or Q5AL37 or A0A1D8PK89 or A0A1D8PU34 or A0A1D8PQM7 or Q59RL1 or A0A1D8PU37. MetaNetX MNXR105003.
- H+ [extracellular space] + L-valine [extracellular space] ⇌ H+ [cytosol] + L-valine [cytosol]. L-valine transport, encoded by Q59RL1 or A0A1D8PU34 or A0A1D8PMB1 or A0A1D8PN88 or A0A1D8PNP3 or Q59WB3 or Q5AG77 or A0A1D8PJU0 or Q59WG4 or Q5AL37 or A0A1D8PDP0 or A0A1D8PK89 or A0A1D8PU34 or A0A1D8PQM7 or Q59RL1 or A0A1D8PU37. MetaNetX MNXR105188.
- H+ [extracellular space] + maltose [extracellular space] → H+ [cytosol] + maltose [cytosol]. maltose transport, encoded by Q5A7L9 or Q5A7S4 or Q59RG0 or A0A1D8PGN2 or Q5AK39. PMID 7483839. MetaNetX MNXR101365.
- N,N'-diformyldityrosine [cytosol] → N,N'-diformyldityrosine [extracellular space]. N,N'-diformyldityrosine transport, encoded by A0A1D8PSH1 or A0A1D8PQG0 or Q59RG0 or A0A1D8PU21 or A0A1D8PST5 or A0A1D8PGN2 or A0A1D8PCW2 or A0A1D8PQL0 or Q5A7S4 or A0A1D8PUA5. PMID 12455697.
- nicotinate [extracellular space] ⇌ nicotinate [cytosol]. nicotinate transport, encoded by A0A1D8PSE5 or Q5A896 or A0A1D8PSH1 or Q5A7L9 or Q59RG0 or Q59WF2 or Q5A7S4 or A0A1D8PNL8 or A0A1D8PU21 or Q5AGW0 or A0A1D8PGN2 or A0A1D8PCW2 or A0A1D8PQL0 or A0A1D8PUA5. PMID 10869563. MetaNetX MNXR101808.
- H+ [extracellular space] + ornithine [extracellular space] ⇌ H+ [cytosol] + ornithine [cytosol]. orntithine transport, encoded by A0A1D8PMB1 or A0A1D8PN88 or A0A1D8PNP3 or Q59WB3 or Q5AG77 or A0A1D8PJU0 or Q59WG4 or Q5AL37 or A0A1D8PDP0 or Q59RL1 or A0A1D8PK89 or Q59RL1 or A0A1D8PU34 or Q59RL1 or A0A1D8PU37. MetaNetX MNXR102224.
- (R)-pantothenate [extracellular space] + H+ [extracellular space] ⇌ (R)-pantothenate [cytosol] + H+ [cytosol]. pantothenate transport, encoded by A0A1D8PSH1 or Q5A6K2 or A0A1D8PPX9. MetaNetX MNXR103053.
- phenethyl acetate [cytosol] → phenethyl acetate [extracellular space]. phenethyl acetate transport, no gene assigned. PMID 10653746. MetaNetX MNXR102622.
- H+ [extracellular space] + phosphate [extracellular space] ⇌ H+ [cytosol] + phosphate [cytosol]. phosphate transport, encoded by Q5AMP8 or A0A1D8PDP9 or Q59VZ6 or A0A1D8PU21 or Q5AGW0. MetaNetX MNXR102872.
- H+ [extracellular space] + potassium [extracellular space] ⇌ H+ [cytosol] + potassium [cytosol]. potassium transport, encoded by unknown gene. PMID 3043197.
- H+ [extracellular space] + pyridoxine [extracellular space] ⇌ H+ [cytosol] + pyridoxine [cytosol]. pyridoxine symport, encoded by Q59LX0 or A0A1D8PDP0 or A0A1D8PTX5 or Q59RL1 or A0A1D8PU37 or A0A1D8PU34 or A0A1D8PU34 or A0A1D8PQM7 or Q59RL1 or A0A1D8PU37. PMID 12649274.
- H+ [extracellular space] + pyruvate [extracellular space] ⇌ H+ [cytosol] + pyruvate [cytosol]. pyruvate transport, encoded by A0A1D8PLY7 or Q5A7L9 or A0A1D8PKH9 or A0A1D8PGN2 or Q5A9E8 or A0A1D8PCW2 or A0A1D8PQL0 or Q59WF2 or Q5A7S4 or A0A1D8PU21 or A0A1D8PCL5 or Q5AGW0 or Q5AP58 or A0A1D8PSH1 or Q5AP58 or Q5A6K2 or A0A1D8PGN2 or Q59RG0 or A0A1D8PUA5. MetaNetX MNXR103385.
- H+ [extracellular space] + S-adenosyl-L-methionine [extracellular space] → H+ [cytosol] + S-adenosyl-L-methionine [cytosol]. S-adenosyl-L-methionine transport, encoded by A0A1D8PU34 or A0A1D8PDP0 or Q59RL1 or A0A1D8PQM7 or Q59RL1 or A0A1D8PU37. MetaNetX MNXR95810.
- H+ [extracellular space] + S-methyl-L-methionine [extracellular space] → H+ [cytosol] + S-methyl-L-methionine [cytosol]. S-methylmethionine permease, encoded by A0A1D8PU34 or A0A1D8PDP0 or Q59RL1 or A0A1D8PQM7 or Q59RL1 or A0A1D8PU37. MetaNetX MNXR101658.
- H+ [extracellular space] + sodium [cytosol] ⇌ H+ [cytosol] + sodium [extracellular space]. sodium proton antiporter, encoded by Q59NG8 or A0A1D8PKY1.
- H+ [cytosol] + spermine [extracellular space] ⇌ H+ [extracellular space] + spermine [cytosol]. spermine transport, encoded by A0A1D8PSL9 or A0A1D8PJQ4 or A0A1D8PRK9 or A0A1D8PSH1 or A0A1D8PQG0 or Q5AGW0 or Q59RG0 or G1UB37 or Q59RG0 or A0A1D8PEG8 or A0A1D8PGN2 or A0A1D8PCW2 or A0A1D8PQL0 or Q5A7S4 or A0A1D8PUA5. PMID 9920864. MetaNetX MNXR104501.
- sulphate [extracellular space] → sulphate [cytosol]. sulfate uniport, encoded by unknown gene. MetaNetX MNXR104469.
- sulphite [cytosol] → sulphite [extracellular space]. sulfite transport, encoded by A0A1D8PHX8 or Q5A3Z6. PMID 10870099. MetaNetX MNXR104460.
- taurine [cytosol] ⇌ taurine [extracellular space]. taurine transport, no gene assigned. PMID 8293962. MetaNetX MNXR104733.
- H+ [extracellular space] + uracil [extracellular space] → H+ [cytosol] + uracil [cytosol]. uracil transport, encoded by Q59RL1 or A0A1D8PJM4. MetaNetX MNXR105148.
- 2 H+ [extracellular space] + urea [extracellular space] ⇌ 2 H+ [cytosol] + urea [cytosol]. urea transport, encoded by A0A1D8PNR5 or Q59UP3 or Q5AKW0 or A0A1D8PJY8 or A0A1D8PFU4 or A0A1D8PDB5. MetaNetX MNXR105154.
- H+ [extracellular space] + uridine [extracellular space] → H+ [cytosol] + uridine [cytosol]. uridine transport, encoded by Q59RL1 or A0A1D8PU37. PMID 10827169. MetaNetX MNXR105166.
- H2O [extracellular space] ⇌ H2O [cytosol]. water diffusion, encoded by unknown gene. PMID 9765289. MetaNetX MNXR98641.
- 2-isopropylmalate [cytosol] ⇌ 2-isopropylmalate [extracellular space]. 2-isopropylmalate transport, no gene assigned.
- 2-methylbutanol [cytosol] ⇌ 2-methylbutanol [extracellular space]. 2-methyl-1-butanol transport, no gene assigned. MetaNetX MNXR94810.
- 2-methylbutanal [cytosol] ⇌ 2-methylbutanal [extracellular space]. 2-methylbutanal transport, no gene assigned. MetaNetX MNXR94809.
- isobutyraldehyde [cytosol] ⇌ isobutyraldehyde [extracellular space]. 2-methylpropanal transport, no gene assigned. MetaNetX MNXR94812.
- 2-phenylethanol [extracellular space] ⇌ 2-phenylethanol [cytosol]. 2-phenylethanol transport, no gene assigned. MetaNetX MNXR94828.
- (S)-3-methyl-2-oxopentanoate [extracellular space] ⇌ (S)-3-methyl-2-oxopentanoate [cytosol]. 3-methyl-oxopentanoate trasport, no gene assigned. MetaNetX MNXR94926.
- 3-methylbutanal [cytosol] ⇌ 3-methylbutanal [extracellular space]. 3-methylbutanal transport, no gene assigned. MetaNetX MNXR137944. MetaNetX ID curated (PR #220)
- 4-aminobenzoate [cytosol] ⇌ 4-aminobenzoate [extracellular space]. 4-aminobenzoate transport, no gene assigned. MetaNetX MNXR94995.
- 7,8-diaminononanoate [extracellular space] ⇌ 7,8-diaminononanoate [cytosol]. 7,8-diaminononanoate transport, no gene assigned.
- acetaldehyde [extracellular space] ⇌ acetaldehyde [cytosol]. acetaldehyde transport, no gene assigned. MetaNetX MNXR95212.
- citrate [extracellular space] ⇌ citrate [cytosol]. citrate transport, no gene assigned. MetaNetX MNXR96756.
- CO2 [cytosol] ⇌ CO2 [extracellular space]. CO2 transport, no gene assigned. MetaNetX MNXR96810.
- D-arabinose [extracellular space] ⇌ D-arabinose [cytosol]. D-arabinose transport, encoded by A0A1D8PG82 or A0A1D8PL74 or A0A1D8PTF7 or A0A1D8PTJ9 or Q5AD47 or Q5A7L9 or A0A1D8PQL0 or A0A1D8PGN2 or Q5A9E8 or A0A1D8PCW2 or Q59WF2 or Q5A7S4 or A0A1D8PU21 or A0A1D8PCL5 or Q5AGW0 or Q5AGW0 or A0A1D8PG81 or Q5AP58 or A0A1D8PSH1 or Q5AP58 or A0A1D8PSH1 or Q5AP58 or A0A1D8PSH1 or Q5AP58 or Q5A6K2 or Q5AP58 or Q5A6K2 or A0A1D8PGN2 or Q59RG0 or A0A1D8PUA5.
- alpha-D-glucosamine 6-phosphate [extracellular space] ⇌ alpha-D-glucosamine 6-phosphate [cytosol]. D-glucosamine 6-phosphate uniport, no gene assigned.
- D-glucitol [extracellular space] ⇌ D-glucitol [cytosol]. D-sorbitol transport, encoded by A0A1D8PQL0 or A0A1D8PU21 or A0A1D8PCL5 or A0A1D8PCL5 or A0A1D8PGN2 or Q5A9E8 or Q59WF2 or Q5A7S4 or Q5AGW0 or A0A1D8PCW2 or Q5AP58 or A0A1D8PSH1 or Q5AP58 or Q5A6K2 or A0A1D8PCW2 or Q59RG0 or A0A1D8PUA5. MetaNetX MNXR104288.
- D-xylose [extracellular space] ⇌ D-xylose [cytosol]. D-xylose transport, encoded by A0A1D8PG82 or A0A1D8PL74 or A0A1D8PTF7 or A0A1D8PTJ9 or Q5AD47 or Q5A7L9 or A0A1D8PQL0 or A0A1D8PGN2 or Q5A9E8 or A0A1D8PCW2 or Q59WF2 or Q5A7S4 or A0A1D8PU21 or A0A1D8PCL5 or Q5AGW0 or Q5AGW0 or A0A1D8PG81 or Q5AP58 or A0A1D8PSH1 or Q5AP58 or A0A1D8PSH1 or Q5AP58 or A0A1D8PSH1 or Q5AP58 or Q5A6K2 or Q5AP58 or Q5A6K2 or A0A1D8PGN2 or Q59RG0 or A0A1D8PUA5.
- 2'-deoxyadenosine [extracellular space] → 2'-deoxyadenosine [cytosol]. deoxyadenosine transport, no gene assigned. MetaNetX MNXR97081.
- deoxycytidine [extracellular space] → deoxycytidine [cytosol]. deoxycytidine transport, no gene assigned. MetaNetX MNXR97208.
- 2'-deoxyguanosine [extracellular space] → 2'-deoxyguanosine [cytosol]. deoxyguanosine transport, no gene assigned. MetaNetX MNXR97324.
- 2'-deoxyinosine [extracellular space] → 2'-deoxyinosine [cytosol]. deoxyinosine transport, no gene assigned. MetaNetX MNXR97466.
- 2'-deoxyuridine [extracellular space] → 2'-deoxyuridine [cytosol]. deoxyuridine transport, encoded by Q59RL1 or A0A1D8PU37. MetaNetX MNXR97819.
- dTTP [extracellular space] ⇌ dTTP [cytosol]. dTTP uniport, no gene assigned. MetaNetX MNXR97810.
- ethanol [cytosol] ⇌ ethanol [extracellular space]. ethanol transport, no gene assigned. MetaNetX MNXR97980.
- myristate [extracellular space] ⇌ myristate [cytosol]. myristate (n-C14:0) transport, no gene assigned. MetaNetX MNXR128297.
- fumarate [extracellular space] ⇌ fumarate [cytosol]. formate transport, no gene assigned. MetaNetX MNXR99715.
- glycolaldehyde [extracellular space] ⇌ glycolaldehyde [cytosol]. glycoaldehyde transport, no gene assigned. MetaNetX MNXR100061.
- guanosine [extracellular space] → guanosine [cytosol]. guanosine transport, no gene assigned. MetaNetX MNXR100433.
- H+ [extracellular space] → H+ [cytosol]. H+ diffusion, no gene assigned. MetaNetX MNXR100765.
- palmitate [extracellular space] ⇌ palmitate [cytosol]. hexadecanoate (n-C16:0) transport, encoded by Q59NN4. MetaNetX MNXR99101.
- palmitoleate [extracellular space] ⇌ palmitoleate [cytosol]. hexadecenoate (n-C16:1) transport, encoded by Q59NN4.
- hypoxanthine [extracellular space] ⇌ hypoxanthine [cytosol]. hypoxanthine transport, no gene assigned. MetaNetX MNXR100749.
- indol-3-ylacetaldehyde [cytosol] ⇌ indol-3-ylacetaldehyde [extracellular space]. indole-3-acetaldehyde transport, no gene assigned. MetaNetX MNXR100791.
- inosine [extracellular space] → inosine [cytosol]. inosine transport, no gene assigned. MetaNetX MNXR100849.
- isoamylol [cytosol] ⇌ isoamylol [extracellular space]. isoamyl alcohol transport, no gene assigned. MetaNetX MNXR100775.
- isobutanol [cytosol] ⇌ isobutanol [extracellular space]. isobutyl alcohol transport, no gene assigned. MetaNetX MNXR100780.
- L-arabinitol [extracellular space] ⇌ L-arabinitol [cytosol]. L-arabinitol transport, no gene assigned. MetaNetX MNXR95190.
- L-arabinose [extracellular space] ⇌ L-arabinose [cytosol]. L-arabinoase transport, encoded by A0A1D8PG82 or A0A1D8PL74 or A0A1D8PTF7 or A0A1D8PTJ9 or Q5AD47 or Q5A7L9 or A0A1D8PQL0 or A0A1D8PGN2 or Q5A9E8 or A0A1D8PCW2 or Q59WF2 or Q5A7S4 or A0A1D8PU21 or A0A1D8PCL5 or Q5AGW0 or Q5AGW0 or A0A1D8PG81 or Q5AP58 or A0A1D8PSH1 or Q5AP58 or A0A1D8PSH1 or Q5AP58 or A0A1D8PSH1 or Q5AP58 or Q5A6K2 or Q5AP58 or Q5A6K2 or A0A1D8PGN2 or Q59RG0 or A0A1D8PUA5. MetaNetX MNXR135734.
- L-homoserine [extracellular space] ⇌ L-homoserine [cytosol]. L-homoserine transport, no gene assigned. MetaNetX MNXR100678.
- (S)-malate [extracellular space] ⇌ (S)-malate [cytosol]. L-malate transport, no gene assigned. MetaNetX MNXR101367.
- (S)-malate [extracellular space] + 2-oxoglutarate [cytosol] ⇌ (S)-malate [cytosol] + 2-oxoglutarate [extracellular space]. alpha-ketoglutarate/malate transporter, no gene assigned. MetaNetX MNXR95659.
- 2-oxoglutarate [extracellular space] ⇌ 2-oxoglutarate [cytosol]. 2-oxoglutarate transport, no gene assigned. MetaNetX MNXR95663.
- L-glucitol [extracellular space] ⇌ L-glucitol [cytosol]. L-sorbitol transport, encoded by A0A1D8PQL0 or A0A1D8PU21 or A0A1D8PCL5 or A0A1D8PCL5 or A0A1D8PGN2 or Q5A9E8 or Q59WF2 or Q5A7S4 or Q5AGW0 or A0A1D8PCW2 or Q5AP58 or A0A1D8PSH1 or Q5AP58 or Q5A6K2 or A0A1D8PCW2 or Q59RG0 or A0A1D8PUA5. MetaNetX MNXR104289.
- L-sorbose [extracellular space] ⇌ L-sorbose [cytosol]. L-sorbose transport, encoded by A0A1D8PG82 or A0A1D8PL74 or A0A1D8PTF7 or A0A1D8PTJ9 or Q5AD47 or Q5A9E8 or A0A1D8PQL0 or A0A1D8PU21 or A0A1D8PCL5 or Q5A7L9 or Q5AGW0 or Q5A7S4 or Q59WF2 or A0A1D8PGN2 or A0A1D8PCW2 or A0A1D8PG81 or Q5AP58 or A0A1D8PSH1 or Q5AP58 or A0A1D8PSH1 or Q5AP58 or Q5A6K2 or A0A1D8PGN2 or Q59RG0 or A0A1D8PUA5. MetaNetX MNXR104533.
- NMN [extracellular space] → NMN [cytosol]. NMN transport, no gene assigned. MetaNetX MNXR101972.
- oxygen [extracellular space] ⇌ oxygen [cytosol]. O2 transport, no gene assigned. MetaNetX MNXR102090.
- stearate [extracellular space] ⇌ stearate [cytosol]. octadecanoate (n-C18:0) transport, encoded by Q59NN4. MetaNetX MNXR99109.
- oxaloacetate [cytosol] ⇌ oxaloacetate [extracellular space]. oxaloacetate transport, no gene assigned. MetaNetX MNXR102100.
- glutathione disulfide [extracellular space] → glutathione disulfide [cytosol]. oxidized glutathione uniport, encoded by A0A1D8PS46 or A0A1D8PL16. MetaNetX MNXR100443.
- adenosine 3',5'-bismonophosphate [extracellular space] ⇌ adenosine 3',5'-bismonophosphate [cytosol]. PAP uniport, no gene assigned. MetaNetX MNXR102382.
- phenylacetaldehyde [cytosol] ⇌ phenylacetaldehyde [extracellular space]. phenylacetaldehyde transport, no gene assigned. MetaNetX MNXR102312.
- riboflavin [extracellular space] → riboflavin [cytosol]. riboflavin transport, encoded by A0A1D8PGN2 or A0A1D8PCW2 or Q59RG0 or A0A1D8PQL0 or Q5A7S4 or A0A1D8PUA5. MetaNetX MNXR104033.
- D-ribose [extracellular space] → D-ribose [cytosol]. ribose transporter, encoded by A0A1D8PG82 or A0A1D8PL74 or A0A1D8PTF7 or A0A1D8PTJ9 or Q5AD47 or Q5A7L9 or A0A1D8PQL0 or A0A1D8PGN2 or Q5A9E8 or A0A1D8PCW2 or Q59WF2 or Q5A7S4 or A0A1D8PU21 or A0A1D8PCL5 or Q5AGW0 or Q5AGW0 or A0A1D8PG81 or Q5AP58 or A0A1D8PSH1 or Q5AP58 or A0A1D8PSH1 or Q5AP58 or A0A1D8PSH1 or Q5AP58 or Q5A6K2 or Q5AP58 or Q5A6K2 or A0A1D8PGN2 or Q59RG0 or A0A1D8PUA5. MetaNetX MNXR104036.
- succinate [extracellular space] ⇌ succinate [cytosol]. succinate transport, no gene assigned. MetaNetX MNXR104619.
- thymidine [extracellular space] ⇌ thymidine [cytosol]. thymidine transport, no gene assigned. MetaNetX MNXR104821.
- H+ [cytosol] + trehalose [cytosol] ⇌ H+ [extracellular space] + trehalose [extracellular space]. trehalose transporter, encoded by Q5A7L9 or A0A1D8PGN2 or Q5AK39. PMID 10957961. MetaNetX MNXR104932.
- tryptophol [cytosol] ⇌ tryptophol [extracellular space]. tryptophol transport, no gene assigned. MetaNetX MNXR100834.
- 9H-xanthine [extracellular space] ⇌ 9H-xanthine [cytosol]. xanthine transport, no gene assigned. MetaNetX MNXR105226.